KBase model GCF_000973105.1: Transport
Organism: Zobellia galactanivorans
60 reactions and 33 genes.
The model file names no subsystems; reactions are grouped by the subsystem or pathway that their identifiers have in BiGG, VMH, KEGG or MetaCyc, so a group may be only a fragment of its pathway.

- H+ [extracellular space] + Adenosine [extracellular space] <-> H+ [cytosol] + Adenosine [cytosol]. ADNt2r, encoded by ZOBGAL_RS04115.
- H+ [extracellular space] + Fumarate [extracellular space] <-> H+ [cytosol] + Fumarate [cytosol]. Transport of dicarboxylates, extracellular (EC 2.A.56.-.-), encoded by ZOBGAL_RS09475 and ZOBGAL_RS07495.
- Succinate [extracellular space] + H+ [extracellular space] <-> Succinate [cytosol] + H+ [cytosol]. Transport of succinate, extracellular (EC 2.A.56.-.-), encoded by ZOBGAL_RS09475 and ZOBGAL_RS07495.
- H2O [cytosol] + ATP [cytosol] + Pb [cytosol] -> ADP [cytosol] + Phosphate [cytosol] + H+ [cytosol] + Pb [extracellular space]. Lead (Pb+2) ABC transporter, encoded by ZOBGAL_RS16390 and ZOBGAL_RS03675 and ZOBGAL_RS05490.
- H+ [extracellular space] + ARSENOBETAINE [extracellular space] <-> H+ [cytosol] + ARSENOBETAINE [cytosol]. arsenobetaine transport in via proton symport, encoded by ZOBGAL_RS12130.
- H2O [cytosol] + ATP [cytosol] + L-alanylglycine [extracellular space] -> ADP [cytosol] + Phosphate [cytosol] + H+ [cytosol] + L-alanylglycine [cytosol]. oligopeptide-transporting ATPase (EC 3.6.3.23, 3.A.1.5.-), encoded by ZOBGAL_RS09655 and ZOBGAL_RS06645.
- H+ [extracellular space] + Deoxyuridine [extracellular space] <-> H+ [cytosol] + Deoxyuridine [cytosol]. deoxyuridine transport in via proton symport, encoded by ZOBGAL_RS04115.
- H2O [cytosol] + ATP [cytosol] + ala-L-Thr-L [extracellular space] -> ADP [cytosol] + Phosphate [cytosol] + H+ [cytosol] + ala-L-Thr-L [cytosol]. Dipeptide transport via ABC system (ala-thr) (EC 3.A.1.5.-), encoded by ZOBGAL_RS09655 and ZOBGAL_RS06645.
- PPi [cytosol] + H+ [cytosol] -> PPi [extracellular space] + H+ [extracellular space]. phosphate ABC transporter permease protein, encoded by ZOBGAL_RS09120.
- H2O [cytosol] + ATP [cytosol] + ala-L-glu-L [extracellular space] -> ADP [cytosol] + Phosphate [cytosol] + H+ [cytosol] + ala-L-glu-L [cytosol]. Dipeptide transport via ABC system (ala-glu) (EC 3.A.1.5.-), encoded by ZOBGAL_RS09655 and ZOBGAL_RS06645.
- H+ [extracellular space] + Inosine [extracellular space] <-> H+ [cytosol] + Inosine [cytosol]. INSt2r, encoded by ZOBGAL_RS04115.
- H+ [extracellular space] + Cytidine [extracellular space] <-> H+ [cytosol] + Cytidine [cytosol]. Transport of cytidine, extracellular, encoded by ZOBGAL_RS04115.
- H+ [extracellular space] + Thymidine [extracellular space] <-> H+ [cytosol] + Thymidine [cytosol]. Transport of thymidine, extracellular, encoded by ZOBGAL_RS04115.
- H+ [extracellular space] + L-Leucine [extracellular space] <-> H+ [cytosol] + L-Leucine [cytosol]. Branched chain amino acid:H+ symporter (Leucine), encoded by ZOBGAL_RS08670.
- H2O [cytosol] + ATP [cytosol] + Cys-Gly [extracellular space] -> ADP [cytosol] + Phosphate [cytosol] + H+ [cytosol] + Cys-Gly [cytosol]. oligopeptide-transporting ATPase (EC 3.6.3.23, 3.A.1.5.-), encoded by ZOBGAL_RS09655 and ZOBGAL_RS06645.
- NH3 [extracellular space] <-> NH3 [cytosol]. Ammonia transport via diffusion, encoded by ZOBGAL_RS13330.
- H2O [cytosol] + ATP [cytosol] + Gly-Met [extracellular space] -> ADP [cytosol] + Phosphate [cytosol] + H+ [cytosol] + Gly-Met [cytosol]. oligopeptide-transporting ATPase (EC 3.6.3.23, 3.A.1.5.-), encoded by ZOBGAL_RS09655 and ZOBGAL_RS06645.
- 0.5 O2 [cytosol] + 2.5 H+ [cytosol] + Ubiquinol-8 [cytosol] -> H2O [cytosol] + 2.5 H+ [extracellular space] + Ubiquinone-8 [cytosol]. cytochrome oxidase bo3 (ubiquinol-8: 2.5 protons), encoded by (ZOBGAL_RS18895 and ZOBGAL_RS18900) or ZOBGAL_RS08625.
- H+ [extracellular space] + Deoxyadenosine [extracellular space] <-> H+ [cytosol] + Deoxyadenosine [cytosol]. Transport of deoxyadenosine, extracellular, encoded by ZOBGAL_RS04115.
- H2O [cytosol] + ATP [cytosol] + ala-L-asp-L [extracellular space] -> ADP [cytosol] + Phosphate [cytosol] + H+ [cytosol] + ala-L-asp-L [cytosol]. oligopeptide-transporting ATPase (EC 3.6.3.23, 3.A.1.5.-), encoded by ZOBGAL_RS09655 and ZOBGAL_RS06645.
- H+ [extracellular space] + Deoxycytidine [extracellular space] <-> H+ [cytosol] + Deoxycytidine [cytosol]. Transport of deoxycytidine, extracellular, encoded by ZOBGAL_RS04115.
- H+ [extracellular space] + L-Isoleucine [extracellular space] <-> H+ [cytosol] + L-Isoleucine [cytosol]. Branched chain amino acid:H+ symporter (Isoleucine), encoded by ZOBGAL_RS08670.
- H2O [cytosol] + ATP [cytosol] + Gly-Phe [extracellular space] -> ADP [cytosol] + Phosphate [cytosol] + H+ [cytosol] + Gly-Phe [cytosol]. Gly-Phe ABC transporters (EC 3.A.1.5.-), encoded by ZOBGAL_RS09655 and ZOBGAL_RS06645.
- H2O [cytosol] + ATP [cytosol] + Gly-Cys [extracellular space] -> ADP [cytosol] + Phosphate [cytosol] + H+ [cytosol] + Gly-Cys [cytosol]. Gly-Cys ABC transporters (EC 3.A.1.5.-), encoded by ZOBGAL_RS09655 and ZOBGAL_RS06645.
- H+ [extracellular space] + Deoxyguanosine [extracellular space] <-> H+ [cytosol] + Deoxyguanosine [cytosol]. deoxyguanosine transport in via proton symport, encoded by ZOBGAL_RS04115.
- H2O [cytosol] + ATP [cytosol] + Gly-Gln [extracellular space] -> ADP [cytosol] + Phosphate [cytosol] + H+ [cytosol] + Gly-Gln [cytosol]. oligopeptide-transporting ATPase (EC 3.6.3.23, 3.A.1.5.-), encoded by ZOBGAL_RS09655 and ZOBGAL_RS06645.
- H+ [extracellular space] + Deoxyinosine [extracellular space] <-> H+ [cytosol] + Deoxyinosine [cytosol]. deoxyinosine transport in via proton symport, encoded by ZOBGAL_RS04115.
- H2O [cytosol] + ATP [cytosol] + Vitamin B12r [extracellular space] -> ADP [cytosol] + Phosphate [cytosol] + H+ [cytosol] + Vitamin B12r [cytosol]. ATP phosphohydrolase (vitamin B12-importing) (EC 3.6.3.33), encoded by ZOBGAL_RS00290 and ZOBGAL_RS00285.
- Glycine [extracellular space] + Na+ [extracellular space] <-> Glycine [cytosol] + Na+ [cytosol]. glycine reversible transport via sodium symport, encoded by ZOBGAL_RS03080.
- H+ [extracellular space] + D-Galactonate [extracellular space] <-> H+ [cytosol] + D-Galactonate [cytosol]. D-galactonate transport via proton symport, reversible, encoded by ZOBGAL_RS21870.
- H2O [cytosol] + ATP [cytosol] + Thyminose [extracellular space] -> ADP [cytosol] + Phosphate [cytosol] + H+ [cytosol] + Thyminose [cytosol]. monosaccharide-transporting ATPase (EC 3.6.3.17), encoded by ZOBGAL_RS20085 and ZOBGAL_RS20080.
- Phosphate [extracellular space] + H+ [extracellular space] <-> Phosphate [cytosol] + H+ [cytosol]. Inorganic phosphate transporter (EC 2.A.20.-.-), encoded by ZOBGAL_RS09120.
- Zn2+ [cytosol] + H+ [extracellular space] + K+ [extracellular space] <-> Zn2+ [extracellular space] + H+ [cytosol] + K+ [cytosol]. ZN2t4, encoded by ZOBGAL_RS08045.
- H2O [cytosol] + ATP [cytosol] + Gly-Tyr [extracellular space] -> ADP [cytosol] + Phosphate [cytosol] + H+ [cytosol] + Gly-Tyr [cytosol]. Gly-Try ABC transporters (EC 3.A.1.5.-), encoded by ZOBGAL_RS09655 and ZOBGAL_RS06645.
- H+ [cytosol] + Na+ [extracellular space] <-> H+ [extracellular space] + Na+ [cytosol]. Proton sodium antiport, encoded by ZOBGAL_RS07925 or ZOBGAL_RS21670.
- H+ [extracellular space] + BET [extracellular space] <-> H+ [cytosol] + BET [cytosol]. Glycine betaine transport via proton symport, reversible (EC 2.A.1.6.-), encoded by ZOBGAL_RS12130.
- Co2+ [cytosol] <-> Co2+ [extracellular space]. cobalt transport in/out via permease (no H+), encoded by ZOBGAL_RS19495.
- Cl- [cytosol] <-> Cl- [extracellular space]. chlorideion transport out via diffusion, encoded by ZOBGAL_RS15715.
- H2O [cytosol] + ATP [cytosol] + Ala-Leu [extracellular space] -> ADP [cytosol] + Phosphate [cytosol] + H+ [cytosol] + Ala-Leu [cytosol]. oligopeptide-transporting ATPase (EC 3.6.3.23, 3.A.1.5.-), encoded by ZOBGAL_RS09655 and ZOBGAL_RS06645.
- H+ [extracellular space] + K+ [extracellular space] + Cd2+ [cytosol] <-> H+ [cytosol] + K+ [cytosol] + Cd2+ [extracellular space]. cadminum transport out via antiport, encoded by ZOBGAL_RS08045.
- H2O [cytosol] + ATP [cytosol] + gly-asp-L [extracellular space] -> ADP [cytosol] + Phosphate [cytosol] + H+ [cytosol] + gly-asp-L [cytosol]. oligopeptide-transporting ATPase (EC 3.6.3.23), encoded by ZOBGAL_RS09655 and ZOBGAL_RS06645.
- H+ [extracellular space] + Nitrate [extracellular space] <-> H+ [cytosol] + Nitrate [cytosol]. nitrate transport in via proton symport, encoded by ZOBGAL_RS07760.
- H2O [cytosol] + ATP [cytosol] + gly-pro-L [extracellular space] -> ADP [cytosol] + Phosphate [cytosol] + H+ [cytosol] + gly-pro-L [cytosol]. Dipeptide transport via ABC system (gly-pro-L) (EC 3.A.1.5.-), encoded by ZOBGAL_RS09655 and ZOBGAL_RS06645.
- Sulfate [extracellular space] + H+ [extracellular space] <-> Sulfate [cytosol] + H+ [cytosol]. sulfate transport in via proton symport (EC 2.A.53.-.-), encoded by ZOBGAL_RS06960 and ZOBGAL_RS12315 and ZOBGAL_RS07165.
- 0.5 O2 [cytosol] + 6 H+ [cytosol] + 2 Cytochrome c2+ [cytosol] <-> H2O [cytosol] + 4 H+ [extracellular space] + 2 Cytochrome c3+ [cytosol]. cytochrome-c oxidase (H+/e- = 2) (EC 1.9.3.1), encoded by ZOBGAL_RS11195 and ZOBGAL_RS11200.
- H2O [cytosol] + ATP [cytosol] + D-Ribose [cytosol] -> ADP [cytosol] + Phosphate [cytosol] + H+ [cytosol] + D-Ribose [extracellular space]. D-ribose transport out via ABC system (EC 3.A.1.2.-), encoded by ZOBGAL_RS20085 and ZOBGAL_RS20080.
- H2O [cytosol] + ATP [cytosol] + Gly-Leu [extracellular space] -> ADP [cytosol] + Phosphate [cytosol] + H+ [cytosol] + Gly-Leu [cytosol]. Gly-Leu ABC transporters (EC 3.A.1.5.-), encoded by ZOBGAL_RS09655 and ZOBGAL_RS06645.
- O2 [extracellular space] <-> O2 [cytosol]. O2 transport via diffusion, no gene assigned.
- H2O [cytosol] + ATP [cytosol] + Vitamin B12 [extracellular space] -> ADP [cytosol] + Phosphate [cytosol] + H+ [cytosol] + Vitamin B12 [cytosol]. Vitamin ABC transport, encoded by ZOBGAL_RS00290 and ZOBGAL_RS00285.
- H2O [cytosol] + ATP [cytosol] + gly-glu-L [extracellular space] -> ADP [cytosol] + Phosphate [cytosol] + H+ [cytosol] + gly-glu-L [cytosol]. Dipeptide transport via ABC system (gly-glu), encoded by ZOBGAL_RS09655 and ZOBGAL_RS06645.
- H+ [extracellular space] + L-Valine [extracellular space] <-> H+ [cytosol] + L-Valine [cytosol]. L-valine transport in via proton symport, encoded by ZOBGAL_RS08670.
- H2O [cytosol] + ATP [cytosol] + Ala-Gln [extracellular space] -> ADP [cytosol] + Phosphate [cytosol] + H+ [cytosol] + Ala-Gln [cytosol]. oligopeptide-transporting ATPase (EC 3.6.3.23, 3.A.1.5.-), encoded by ZOBGAL_RS09655 and ZOBGAL_RS06645.
- H2O [cytosol] + ATP [cytosol] + met-L-ala-L [extracellular space] -> ADP [cytosol] + Phosphate [cytosol] + H+ [cytosol] + met-L-ala-L [cytosol]. Dipeptide transport via ABC system (met-ala) (EC 3.A.1.5.-), encoded by ZOBGAL_RS09655 and ZOBGAL_RS06645.
- H2O [cytosol] + ATP [cytosol] + gly-asn-L [extracellular space] -> ADP [cytosol] + Phosphate [cytosol] + H+ [cytosol] + gly-asn-L [cytosol]. Dipeptide transport via ABC system (gly-asn) (EC 3.A.1.5.-), encoded by ZOBGAL_RS09655 and ZOBGAL_RS06645.
- H2O [cytosol] + ATP [cytosol] + Ala-His [extracellular space] -> ADP [cytosol] + Phosphate [cytosol] + H+ [cytosol] + Ala-His [cytosol]. oligopeptide-transporting ATPase (EC 3.6.3.23, 3.A.1.5.-), encoded by ZOBGAL_RS09655 and ZOBGAL_RS06645.
- CO2 [extracellular space] <-> CO2 [cytosol]. CO2 transporter via diffusion, no gene assigned.
- H2O [cytosol] + ATP [cytosol] + Cu2+ [extracellular space] -> ADP [cytosol] + Phosphate [cytosol] + Cu2+ [cytosol] + H+ [cytosol]. Copper transport via ABC system, encoded by ZOBGAL_RS10680 and ZOBGAL_RS16390 and ZOBGAL_RS03675 and ZOBGAL_RS05490.
- H2O [cytosol] + ATP [cytosol] + Cu2+ [cytosol] -> ADP [cytosol] + Phosphate [cytosol] + Cu2+ [extracellular space] + H+ [cytosol]. Copper-transporting ATPase (EC 3.6.3.-, 3.6.3.4, 3.A.3.-.-), encoded by ZOBGAL_RS03675 and ZOBGAL_RS16390 and ZOBGAL_RS10680 and ZOBGAL_RS05490.
- H2O [cytosol] + ATP [cytosol] + Mg [extracellular space] -> ADP [cytosol] + Phosphate [cytosol] + H+ [cytosol] + Mg [cytosol]. Mg2+-importing ATPase (EC 3.6.3.2, 7.2.2.m), no gene assigned.
- Mg [cytosol] <-> Mg [extracellular space]. magnesium transport in/out via permease (no H+) (EC 1.A.35.-.-), encoded by ZOBGAL_RS19495.

Genes: ZOBGAL_RS04115, ZOBGAL_RS09475, ZOBGAL_RS07495, ZOBGAL_RS16390, ZOBGAL_RS03675, ZOBGAL_RS05490, ZOBGAL_RS12130, ZOBGAL_RS09655, ZOBGAL_RS06645, ZOBGAL_RS09120, ZOBGAL_RS10680, ZOBGAL_RS08670, ZOBGAL_RS13330, ZOBGAL_RS18895, ZOBGAL_RS18900, ZOBGAL_RS08625, ZOBGAL_RS00290, ZOBGAL_RS00285, ZOBGAL_RS03080, ZOBGAL_RS21870, ZOBGAL_RS20085, ZOBGAL_RS20080, ZOBGAL_RS08045, ZOBGAL_RS07925, ZOBGAL_RS21670, ZOBGAL_RS19495, ZOBGAL_RS15715, ZOBGAL_RS07760, ZOBGAL_RS06960, ZOBGAL_RS12315, ZOBGAL_RS07165, ZOBGAL_RS11195, ZOBGAL_RS11200